NP_bin_17_pep (JianfengLiu1/Biohydrogen_GEMs_iMeta): Alanine and Aspartate Metabolism
Organism: an organism or community that the file does not name
6 reactions and 7 genes.
The model file names no subsystems; reactions are grouped by the subsystem or pathway that their identifiers have in BiGG, VMH, KEGG or MetaCyc, so a group may be only a fragment of its pathway.

reaction | equation | compartment | EC | gene rule | PMID
Alanine racemase | L-Alanine <=> D-Alanine | cytosol | 5.1.1.1 | NP_bin_17_GM001026 or NP_bin_17_GM001852 | -
L-alanine transaminase | 2-Oxoglutarate + L-Alanine <=> L-Glutamate + Pyruvate | cytosol | 2.6.1.2 | NP_bin_17_GM000210 | -
Aspartate transaminase | 2-Oxoglutarate + L-Aspartate <=> L-Glutamate + Oxaloacetate | cytosol | 2.6.1.1 | NP_bin_17_GM000871 or NP_bin_17_GM001147 | -
L-asparaginase | L-Asparagine + H2O => L-Aspartate + Ammonium | cytosol | 3.5.1.1, 3.5.1.38, 3.5.5.4 | NP_bin_17_GM001357 | -
Asparagine synthase (glutamine-hydrolysing) | L-Aspartate + ATP + L-Glutamine + H2O => AMP + L-Asparagine + L-Glutamate + H+ + Diphosphate | cytosol | 6.3.5.4 | NP_bin_17_GM001357 | -
Asparagine synthetase | L-Aspartate + ATP + Ammonium => AMP + L-Asparagine + H+ + Diphosphate | cytosol | 6.3.1.1, 6.3.5.4 | NP_bin_17_GM000604 | -